One subsystem of bin34.mdl (vicru93/Community-scale-metabolic-modelling-in-AD), a genome-scale metabolic model of an organism or community that the file does not name: 5 reactions and 3 genes.
The model file names no subsystems; reactions are grouped by the subsystem or pathway that their identifiers have in BiGG, VMH, KEGG or MetaCyc, so a group may be only a fragment of its pathway.

1. Potassium uptake, EC 1.A.1.-.-
   K+ [cytosol] -> K+ [extracellular space]
   Genes: bin34.fa_assembly.RAST.CDS.1949
   MetaNetX MNXR100950

2. chloride (Cl-1) transport via diffusion (extracellular to periplasm)
   Cl- [extracellular space] <-> Cl- [cytosol]
   Genes: bin34.fa_assembly.RAST.CDS.2016_mRNA and bin34.fa_assembly.RAST.CDS.2016
   MetaNetX MNXR96797

3. ethanol transport via diffusion (extracellular to periplasm)
   Ethanol [cytosol] <-> Ethanol [extracellular space]
   MetaNetX MNXR97980

4. hydrogen transport via diffusion (extracellular to periplasm)
   H2 [cytosol] <-> H2 [extracellular space]
   MetaNetX MNXR100495

5. sulfite transport via diffusion (extracellular to periplasm)
   Sulfite [cytosol] <-> Sulfite [extracellular space]
   MetaNetX MNXR104460

Subsystem: Transport, Outer Membrane Porin